One subsystem of AedesFastafaa_SEED_model (natJimenez/eukaryo_methods), a genome-scale metabolic model of an organism or community that the file does not name: 248 reactions.
The model file names no subsystems; reactions are grouped by the subsystem or pathway that their identifiers have in BiGG, VMH, KEGG or MetaCyc, so a group may be only a fragment of its pathway.

1. Potassium uptake, EC 1.A.1.-.-
   K+ [extracellular_0] <=> K+ [cytosol_0]
   Genes: unknown gene

2. Glycine transporter
   Glycine [stroma_0] <=> Glycine [cytosol_0]
   Genes: unknown gene

3. Glycine transporter
   Glycine [mitochondria_0] <=> Glycine [cytosol_0]
   Genes: unknown gene

4. Glycine transporter
   Glycine [peroxisome_0] <=> Glycine [cytosol_0]
   Genes: unknown gene

5. Asparagine uptake
   L-Asparagine [stroma_0] <=> L-Asparagine [cytosol_0]
   Genes: unknown gene

6. Asparagine uptake
   L-Asparagine [mitochondria_0] <=> L-Asparagine [cytosol_0]
   Genes: unknown gene

7. Asparagine uptake
   L-Asparagine [peroxisome_0] <=> L-Asparagine [cytosol_0]
   Genes: unknown gene

8. tryptophan uptake
   L-Tryptophan [stroma_0] <=> L-Tryptophan [cytosol_0]
   Genes: unknown gene

9. tryptophan uptake
   L-Tryptophan [mitochondria_0] <=> L-Tryptophan [cytosol_0]
   Genes: unknown gene

10. tryptophan uptake
   L-Tryptophan [peroxisome_0] <=> L-Tryptophan [cytosol_0]
   Genes: unknown gene

11. Riboflavin permease
   Riboflavin [stroma_0] <=> Riboflavin [cytosol_0]
   Genes: unknown gene

12. Riboflavin permease
   Riboflavin [mitochondria_0] <=> Riboflavin [cytosol_0]
   Genes: unknown gene

13. sulfate permease
   Sulfate [extracellular_0] <=> Sulfate [cytosol_0]
   Genes: unknown gene

14. sulfate permease
   Sulfate [stroma_0] <=> Sulfate [cytosol_0]
   Genes: unknown gene

15. sulfate permease
   Sulfate [vacuole_0] <=> Sulfate [cytosol_0]
   Genes: unknown gene

16. Branched chain amino acid:H+ symporter (Valine)
   L-Valine [stroma_0] <=> L-Valine [cytosol_0]
   Genes: unknown gene

17. Branched chain amino acid:H+ symporter (Valine)
   L-Valine [mitochondria_0] <=> L-Valine [cytosol_0]
   Genes: unknown gene

18. Branched chain amino acid:H+ symporter (Valine)
   L-Valine [peroxisome_0] <=> L-Valine [cytosol_0]
   Genes: unknown gene

19. H2Ot5
   H2O [extracellular_0] <=> H2O [cytosol_0]
   Genes: unknown gene

20. H2Ot5
   H2O [stroma_0] <=> H2O [cytosol_0]
   Genes: unknown gene

21. H2Ot5
   H2O [mitochondria_0] <=> H2O [cytosol_0]
   Genes: unknown gene

22. H2Ot5
   H2O [vacuole_0] <=> H2O [cytosol_0]
   Genes: unknown gene

23. H2Ot5
   H2O [peroxisome_0] <=> H2O [cytosol_0]
   Genes: unknown gene

24. CO2 transporter via diffusion
   CO2 [extracellular_0] <=> CO2 [cytosol_0]
   Genes: unknown gene

25. CO2 transporter via diffusion d0
   CO2 [stroma_0] <=> CO2 [cytosol_0]
   Genes: unknown gene

26. CO2 transporter via diffusion m0
   CO2 [mitochondria_0] <=> CO2 [cytosol_0]
   Genes: unknown gene

27. O2 transport via diffusion
   O2 [extracellular_0] <=> O2 [cytosol_0]
   Genes: unknown gene

28. O2 transport via diffusion
   O2 [stroma_0] <=> O2 [cytosol_0]
   Genes: unknown gene

29. O2 transport via diffusion
   O2 [mitochondria_0] <=> O2 [cytosol_0]
   Genes: unknown gene

30. O2 transport via diffusion
   O2 [peroxisome_0] <=> O2 [cytosol_0]
   Genes: unknown gene

31. Urea transport via facilitate diffusion
   Urea [extracellular_0] <=> Urea [cytosol_0]
   Genes: unknown gene

32. Urea transport via facilitate diffusion
   Urea [stroma_0] <=> Urea [cytosol_0]
   Genes: unknown gene

33. Urea transport via facilitate diffusion
   Urea [mitochondria_0] <=> Urea [cytosol_0]
   Genes: unknown gene

34. L-arginine transport via diffusion (extracellular to periplasm)
   L-Arginine [stroma_0] <=> L-Arginine [cytosol_0]
   Genes: unknown gene

35. L-arginine transport via diffusion (extracellular to periplasm)
   L-Arginine [mitochondria_0] <=> L-Arginine [cytosol_0]
   Genes: unknown gene

36. L-arginine transport via diffusion (extracellular to periplasm)
   L-Arginine [peroxisome_0] <=> L-Arginine [cytosol_0]
   Genes: unknown gene

37. Chlorideproton antiport
   H+ [extracellular_0] + 2 Cl- [cytosol_0] <=> H+ [cytosol_0] + 2 Cl- [extracellular_0]
   Genes: unknown gene

38. CMP transport via diffusion (extracellular to periplasm)
   CMP [stroma_0] <=> CMP [cytosol_0]
   Genes: unknown gene

39. CMP transport via diffusion (extracellular to periplasm)
   CMP [mitochondria_0] <=> CMP [cytosol_0]
   Genes: unknown gene

40. CMP transport via diffusion (extracellular to periplasm)
   CMP [vacuole_0] <=> CMP [cytosol_0]
   Genes: unknown gene

41. L-cysteine transport via diffusion (extracellular to periplasm)
   L-Cysteine [stroma_0] <=> L-Cysteine [cytosol_0]
   Genes: unknown gene

42. L-cysteine transport via diffusion (extracellular to periplasm)
   L-Cysteine [mitochondria_0] <=> L-Cysteine [cytosol_0]
   Genes: unknown gene

43. formate transport via diffusion (extracellular to periplasm)
   Formate [stroma_0] <=> Formate [cytosol_0]
   Genes: unknown gene

44. formate transport via diffusion (extracellular to periplasm)
   Formate [mitochondria_0] <=> Formate [cytosol_0]
   Genes: unknown gene

45. formate transport via diffusion (extracellular to periplasm)
   Formate [vacuole_0] <=> Formate [cytosol_0]
   Genes: unknown gene

46. formate transport via diffusion (extracellular to periplasm)
   Formate [peroxisome_0] <=> Formate [cytosol_0]
   Genes: unknown gene

47. L-glutamate transport via diffusion (extracellular to periplasm)
   L-Glutamate [stroma_0] <=> L-Glutamate [cytosol_0]
   Genes: unknown gene

48. L-glutamate transport via diffusion (extracellular to periplasm)
   L-Glutamate [mitochondria_0] <=> L-Glutamate [cytosol_0]
   Genes: unknown gene

49. L-glutamate transport via diffusion (extracellular to periplasm)
   L-Glutamate [peroxisome_0] <=> L-Glutamate [cytosol_0]
   Genes: unknown gene

50. GTP transport via diffusion (extracellular to periplasm)
   GTP [stroma_0] <=> GTP [cytosol_0]
   Genes: unknown gene

51. GTP transport via diffusion (extracellular to periplasm)
   GTP [mitochondria_0] <=> GTP [cytosol_0]
   Genes: unknown gene

52. GTP transport via diffusion (extracellular to periplasm)
   GTP [vacuole_0] <=> GTP [cytosol_0]
   Genes: unknown gene

53. h2s transport (periplasm)
   H2S [stroma_0] <=> H2S [cytosol_0]
   Genes: unknown gene

54. h2s transport (periplasm)
   H2S [mitochondria_0] <=> H2S [cytosol_0]
   Genes: unknown gene

55. Hexadecanoate transport via facilitated irreversible diffusion (extracellular to periplasm)
   Palmitate [stroma_0] <=> Palmitate [cytosol_0]
   Genes: unknown gene

56. L-histidine transport via diffusion (extracellular to periplasm)
   L-Histidine [stroma_0] <=> L-Histidine [cytosol_0]
   Genes: unknown gene

57. L-histidine transport via diffusion (extracellular to periplasm)
   L-Histidine [mitochondria_0] <=> L-Histidine [cytosol_0]
   Genes: unknown gene

58. L-histidine transport via diffusion (extracellular to periplasm)
   L-Histidine [peroxisome_0] <=> L-Histidine [cytosol_0]
   Genes: unknown gene

59. proton transport via diffusion (extracellular to periplasm)
   H+ [extracellular_0] <=> H+ [cytosol_0]
   Genes: unknown gene

60. proton transport via diffusion (extracellular to periplasm)
   H+ [stroma_0] <=> H+ [cytosol_0]
   Genes: unknown gene

61. proton transport via diffusion (extracellular to periplasm)
   H+ [mitochondria_0] <=> H+ [cytosol_0]
   Genes: unknown gene

62. proton transport via diffusion (extracellular to periplasm)
   H+ [vacuole_0] <=> H+ [cytosol_0]
   Genes: unknown gene

63. L-isoleucine transport via diffusion (extracellular to periplasm)
   L-Isoleucine [stroma_0] <=> L-Isoleucine [cytosol_0]
   Genes: unknown gene

64. L-isoleucine transport via diffusion (extracellular to periplasm)
   L-Isoleucine [mitochondria_0] <=> L-Isoleucine [cytosol_0]
   Genes: unknown gene

65. L-isoleucine transport via diffusion (extracellular to periplasm)
   L-Isoleucine [peroxisome_0] <=> L-Isoleucine [cytosol_0]
   Genes: unknown gene

66. IMP transport via diffusion (extracellular to periplasm)
   IMP [stroma_0] <=> IMP [cytosol_0]
   Genes: unknown gene

67. L-leucine transport via diffusion (extracellular to periplasm)
   L-Leucine [stroma_0] <=> L-Leucine [cytosol_0]
   Genes: unknown gene

68. L-leucine transport via diffusion (extracellular to periplasm)
   L-Leucine [mitochondria_0] <=> L-Leucine [cytosol_0]
   Genes: unknown gene

69. L-leucine transport via diffusion (extracellular to periplasm)
   L-Leucine [peroxisome_0] <=> L-Leucine [cytosol_0]
   Genes: unknown gene

70. L-lysine transport via diffusion (extracellular to periplasm)
   L-Lysine [stroma_0] <=> L-Lysine [cytosol_0]
   Genes: unknown gene

71. L-lysine transport via diffusion (extracellular to periplasm)
   L-Lysine [mitochondria_0] <=> L-Lysine [cytosol_0]
   Genes: unknown gene

72. L-lysine transport via diffusion (extracellular to periplasm)
   L-Lysine [peroxisome_0] <=> L-Lysine [cytosol_0]
   Genes: unknown gene

73. L-methionine transport via diffusion (extracellular to periplasm)
   L-Methionine [stroma_0] <=> L-Methionine [cytosol_0]
   Genes: unknown gene

74. L-methionine transport via diffusion (extracellular to periplasm)
   L-Methionine [mitochondria_0] <=> L-Methionine [cytosol_0]
   Genes: unknown gene

75. L-methionine transport via diffusion (extracellular to periplasm)
   L-Methionine [peroxisome_0] <=> L-Methionine [cytosol_0]
   Genes: unknown gene

76. nitrite transport via diffusion (extracellular to periplasm)
   Nitrite [extracellular_0] <=> Nitrite [cytosol_0]
   Genes: unknown gene

77. nitrite transport via diffusion (extracellular to periplasm)
   Nitrite [stroma_0] <=> Nitrite [cytosol_0]
   Genes: unknown gene

78. nitrite transport via diffusion (extracellular to periplasm)
   Nitrite [mitochondria_0] <=> Nitrite [cytosol_0]
   Genes: unknown gene

79. nitrate transport via diffusion (extracellular to periplasm)
   Nitrate [extracellular_0] <=> Nitrate [cytosol_0]
   Genes: unknown gene

80. nitrate transport via diffusion (extracellular to periplasm)
   Nitrate [stroma_0] <=> Nitrate [cytosol_0]
   Genes: unknown gene

81. nitrate transport via diffusion (extracellular to periplasm)
   Nitrate [mitochondria_0] <=> Nitrate [cytosol_0]
   Genes: unknown gene

82. Octadecanoate transport via facilitated irreversible diffusion (extracellular to periplasm)
   ocdca [stroma_0] <=> ocdca [cytosol_0]
   Genes: unknown gene

83. ornithine transport via diffusion (extracellular to periplasm)
   Ornithine [cytosol_0] <=> Ornithine [stroma_0]
   Genes: unknown gene

84. ornithine transport via diffusion (extracellular to periplasm)
   Ornithine [cytosol_0] <=> Ornithine [mitochondria_0]
   Genes: unknown gene

85. ornithine transport via diffusion (extracellular to periplasm)
   Ornithine [cytosol_0] <=> Ornithine [peroxisome_0]
   Genes: unknown gene

86. Orotate transport via diffusion (extracellular to periplasm)
   Orotate [mitochondria_0] <=> Orotate [cytosol_0]
   Genes: unknown gene

87. L-phenylalanine transport via diffusion (extracellular to periplasm)
   L-Phenylalanine [stroma_0] <=> L-Phenylalanine [cytosol_0]
   Genes: unknown gene

88. L-phenylalanine transport via diffusion (extracellular to periplasm)
   L-Phenylalanine [mitochondria_0] <=> L-Phenylalanine [cytosol_0]
   Genes: unknown gene

89. L-phenylalanine transport via diffusion (extracellular to periplasm)
   L-Phenylalanine [peroxisome_0] <=> L-Phenylalanine [cytosol_0]
   Genes: unknown gene

90. phosphate transport via diffusion (extracellular to periplasm)
   Phosphate [extracellular_0] <=> Phosphate [cytosol_0]
   Genes: unknown gene

91. phosphate transport via diffusion (extracellular to periplasm)
   Phosphate [stroma_0] <=> Phosphate [cytosol_0]
   Genes: unknown gene

92. phosphate transport via diffusion (extracellular to periplasm)
   Phosphate [mitochondria_0] <=> Phosphate [cytosol_0]
   Genes: unknown gene

93. L-proline transport via diffusion (extracellular to periplasm)
   L-Proline [stroma_0] <=> L-Proline [cytosol_0]
   Genes: unknown gene

94. L-proline transport via diffusion (extracellular to periplasm)
   L-Proline [mitochondria_0] <=> L-Proline [cytosol_0]
   Genes: unknown gene

95. L-proline transport via diffusion (extracellular to periplasm)
   L-Proline [peroxisome_0] <=> L-Proline [cytosol_0]
   Genes: unknown gene

96. L-serine transport via diffusion (extracellular to periplasm)
   L-Serine [stroma_0] <=> L-Serine [cytosol_0]
   Genes: unknown gene

97. L-serine transport via diffusion (extracellular to periplasm)
   L-Serine [mitochondria_0] <=> L-Serine [cytosol_0]
   Genes: unknown gene

98. L-serine transport via diffusion (extracellular to periplasm)
   L-Serine [peroxisome_0] <=> L-Serine [cytosol_0]
   Genes: unknown gene

99. sucrose transport transport via diffusion (extracellular to periplasm)
   Sucrose [extracellular_0] <=> Sucrose [cytosol_0]
   Genes: unknown gene

100. sucrose transport transport via diffusion (extracellular to periplasm)
   Sucrose [stroma_0] <=> Sucrose [cytosol_0]
   Genes: unknown gene

101. sucrose transport transport via diffusion (extracellular to periplasm)
   Sucrose [vacuole_0] <=> Sucrose [cytosol_0]
   Genes: unknown gene

102. Thiamine transport via diffusion (extracellular to periplasm)
   Thiamin [stroma_0] <=> Thiamin [cytosol_0]
   Genes: unknown gene

103. L-threonine transport via diffusion (extracellular to periplasm)
   L-Threonine [stroma_0] <=> L-Threonine [cytosol_0]
   Genes: unknown gene

104. L-threonine transport via diffusion (extracellular to periplasm)
   L-Threonine [mitochondria_0] <=> L-Threonine [cytosol_0]
   Genes: unknown gene

105. L-threonine transport via diffusion (extracellular to periplasm)
   L-Threonine [peroxisome_0] <=> L-Threonine [cytosol_0]
   Genes: unknown gene

106. L-tyrosine transport via diffusion (extracellular to periplasm)
   L-Tyrosine [stroma_0] <=> L-Tyrosine [cytosol_0]
   Genes: unknown gene

107. L-tyrosine transport via diffusion (extracellular to periplasm)
   L-Tyrosine [mitochondria_0] <=> L-Tyrosine [cytosol_0]
   Genes: unknown gene

108. L-tyrosine transport via diffusion (extracellular to periplasm)
   L-Tyrosine [peroxisome_0] <=> L-Tyrosine [cytosol_0]
   Genes: unknown gene

109. uracil transport via diffusion (extracellular to periplasm)
   Uracil [stroma_0] <=> Uracil [cytosol_0]
   Genes: unknown gene

110. dTTP reversible uniport
   TTP [stroma_0] <=> TTP [cytosol_0]
   Genes: unknown gene

111. dTTP reversible uniport
   TTP [mitochondria_0] <=> TTP [cytosol_0]
   Genes: unknown gene

112. dTTP reversible uniport
   TTP [vacuole_0] <=> TTP [cytosol_0]
   Genes: unknown gene

113. Transport of tetrahydrofolate mitochondrial d0
   Tetrahydrofolate [stroma_0] <=> Tetrahydrofolate [cytosol_0]
   Genes: unknown gene

114. Transport of tetrahydrofolate mitochondrial m0
   Tetrahydrofolate [mitochondria_0] <=> Tetrahydrofolate [cytosol_0]
   Genes: unknown gene

115. Transport of tetrahydrofolate mitochondrial v0
   Tetrahydrofolate [vacuole_0] <=> Tetrahydrofolate [cytosol_0]
   Genes: unknown gene

116. Transport of pyruvate mitochondrial m0
   Pyruvate [mitochondria_0] + H+ [mitochondria_0] <=> Pyruvate [cytosol_0] + H+ [cytosol_0]
   Genes: unknown gene

117. NH3 mitochondrial transport
   NH3 [extracellular_0] <=> NH3 [cytosol_0]
   Genes: unknown gene

118. NH3 mitochondrial transport
   NH3 [stroma_0] <=> NH3 [cytosol_0]
   Genes: unknown gene

119. NH3 mitochondrial transport
   NH3 [mitochondria_0] <=> NH3 [cytosol_0]
   Genes: unknown gene

120. Tricarboxylate transport protein d0
   Citrate [stroma_0] + Isocitrate [cytosol_0] <=> Citrate [cytosol_0] + Isocitrate [stroma_0]
   Genes: unknown gene

121. Tricarboxylate transport protein m0
   Citrate [mitochondria_0] + Isocitrate [cytosol_0] <=> Citrate [cytosol_0] + Isocitrate [mitochondria_0]
   Genes: unknown gene

122. Tricarboxylate transport protein x0
   Citrate [peroxisome_0] + Isocitrate [cytosol_0] <=> Citrate [cytosol_0] + Isocitrate [peroxisome_0]
   Genes: unknown gene

123. S-Adenosyl-L-methionine reversible transport, mitochondrial
   S-Adenosyl-L-methionine [stroma_0] <=> S-Adenosyl-L-methionine [cytosol_0]
   Genes: unknown gene

124. S-Adenosyl-L-methionine reversible transport, mitochondrial
   S-Adenosyl-L-methionine [mitochondria_0] <=> S-Adenosyl-L-methionine [cytosol_0]
   Genes: unknown gene

125. Transport of S adenosyl L homocysteine mitochondrial d0
   S-Adenosyl-homocysteine [stroma_0] <=> S-Adenosyl-homocysteine [cytosol_0]
   Genes: unknown gene

126. Transport of S adenosyl L homocysteine mitochondrial m0
   S-Adenosyl-homocysteine [mitochondria_0] <=> S-Adenosyl-homocysteine [cytosol_0]
   Genes: unknown gene

127. 4-Hydroxybenzoate mitochondrial transport
   4-Hydroxybenzoate [mitochondria_0] <=> 4-Hydroxybenzoate [cytosol_0]
   Genes: unknown gene

128. 4-Aminobenzoate mitochondrial transport via diffusion
   ABEE [stroma_0] <=> ABEE [cytosol_0]
   Genes: unknown gene

129. 4-Aminobenzoate mitochondrial transport via diffusion
   ABEE [mitochondria_0] <=> ABEE [cytosol_0]
   Genes: unknown gene

130. (S)-Dihydrooroate nuclear transport
   S-Dihydroorotate [stroma_0] <=> S-Dihydroorotate [cytosol_0]
   Genes: unknown gene

131. (S)-Dihydrooroate nuclear transport
   S-Dihydroorotate [mitochondria_0] <=> S-Dihydroorotate [cytosol_0]
   Genes: unknown gene

132. glyoxylate transport, peroxisomal
   Glyoxalate [stroma_0] <=> Glyoxalate [cytosol_0]
   Genes: unknown gene

133. glyoxylate transport, peroxisomal
   Glyoxalate [mitochondria_0] <=> Glyoxalate [cytosol_0]
   Genes: unknown gene

134. glyoxylate transport, peroxisomal
   Glyoxalate [peroxisome_0] <=> Glyoxalate [cytosol_0]
   Genes: unknown gene

135. CO transporter via diffusion
   CO [extracellular_0] <=> CO [cytosol_0]
   Genes: unknown gene

136. CO transporter via diffusion
   CO [stroma_0] <=> CO [cytosol_0]
   Genes: unknown gene

137. CO transporter via diffusion
   CO [mitochondria_0] <=> CO [cytosol_0]
   Genes: unknown gene

138. CO transporter via diffusion
   CO [vacuole_0] <=> CO [cytosol_0]
   Genes: unknown gene

139. CO transporter via diffusion
   CO [peroxisome_0] <=> CO [cytosol_0]
   Genes: unknown gene

140. H2CO3 transport
   H2CO3 [stroma_0] <=> H2CO3 [cytosol_0]
   Genes: unknown gene

141. H2CO3 transport
   H2CO3 [mitochondria_0] <=> H2CO3 [cytosol_0]
   Genes: unknown gene

142. H2CO3 transport
   H2CO3 [vacuole_0] <=> H2CO3 [cytosol_0]
   Genes: unknown gene

143. H2CO3 transport
   H2CO3 [peroxisome_0] <=> H2CO3 [cytosol_0]
   Genes: unknown gene

144. CoA transporter
   CoA [stroma_0] <=> CoA [cytosol_0]
   Genes: unknown gene

145. CoA transporter
   CoA [mitochondria_0] <=> CoA [cytosol_0]
   Genes: unknown gene

146. Nicotinamide transport d0
   Nicotinamide [stroma_0] <=> Nicotinamide [cytosol_0]
   Genes: unknown gene

147. Nicotinamide transport m0
   Nicotinamide [mitochondria_0] <=> Nicotinamide [cytosol_0]
   Genes: unknown gene

148. EX_akg_e
   2-Oxoglutarate [stroma_0] <=> 2-Oxoglutarate [cytosol_0]
   Genes: unknown gene

149. EX_akg_e
   2-Oxoglutarate [mitochondria_0] <=> 2-Oxoglutarate [cytosol_0]
   Genes: unknown gene

150. EX_akg_e
   2-Oxoglutarate [peroxisome_0] <=> 2-Oxoglutarate [cytosol_0]
   Genes: unknown gene

151. EX_succ_e
   Succinate [stroma_0] <=> Succinate [cytosol_0]
   Genes: unknown gene

152. EX_succ_e
   Succinate [mitochondria_0] <=> Succinate [cytosol_0]
   Genes: unknown gene

153. EX_succ_e
   Succinate [peroxisome_0] <=> Succinate [cytosol_0]
   Genes: unknown gene

154. EX_fum_e
   Fumarate [stroma_0] <=> Fumarate [cytosol_0]
   Genes: unknown gene

155. EX_fum_e
   Fumarate [mitochondria_0] <=> Fumarate [cytosol_0]
   Genes: unknown gene

156. EX_fum_e
   Fumarate [peroxisome_0] <=> Fumarate [cytosol_0]
   Genes: unknown gene

157. transport of glycolate [cytosol-extraorganism](passive)
   Glycolate [stroma_0] <=> Glycolate [cytosol_0]
   Genes: unknown gene

158. transport of glycolate [cytosol-extraorganism](passive)
   Glycolate [mitochondria_0] <=> Glycolate [cytosol_0]
   Genes: unknown gene

159. transport of glycolate [cytosol-extraorganism](passive)
   Glycolate [peroxisome_0] <=> Glycolate [cytosol_0]
   Genes: unknown gene

160. acetyl-CoA transport, nuclear
   Acetyl-CoA [stroma_0] <=> Acetyl-CoA [cytosol_0]
   Genes: unknown gene

161. acetyl-CoA transport, nuclear
   Acetyl-CoA [mitochondria_0] <=> Acetyl-CoA [cytosol_0]
   Genes: unknown gene

162. farnesyl diphosphate transport (mitochondrial)
   Farnesyldiphosphate [stroma_0] <=> Farnesyldiphosphate [cytosol_0]
   Genes: unknown gene

163. NADP transporter
   NADP [stroma_0] <=> NADP [cytosol_0]
   Genes: unknown gene

164. NADP transporter
   NADP [mitochondria_0] <=> NADP [cytosol_0]
   Genes: unknown gene

165. NAD plus transport Peroxisomal membrane d0
   NAD [stroma_0] <=> NAD [cytosol_0]
   Genes: unknown gene

166. NAD plus transport Peroxisomal membrane m0
   NAD [mitochondria_0] <=> NAD [cytosol_0]
   Genes: unknown gene

167. Oxaloacetate transport
   Oxaloacetate [stroma_0] <=> Oxaloacetate [cytosol_0]
   Genes: unknown gene

168. Oxaloacetate transport
   Oxaloacetate [mitochondria_0] <=> Oxaloacetate [cytosol_0]
   Genes: unknown gene

169. Oxaloacetate transport
   Oxaloacetate [peroxisome_0] <=> Oxaloacetate [cytosol_0]
   Genes: unknown gene

170. NADH dehydrogenase (ubiquinone-8 & 4 protons), EC 1.6.5.3
   NADH [mitochondria_0] + 5 H+ [mitochondria_0] + Ubiquinone-8 [mitochondria_0] => NAD [mitochondria_0] + 4 H+ [mitochondria_IMMem_0] + Ubiquinol-8 [mitochondria_0]
   Genes: unknown gene

171. deoxyadenosine transport
   5'-Deoxyadenosine [stroma_0] <=> 5'-Deoxyadenosine [cytosol_0]
   Genes: unknown gene

172. deoxyadenosine transport
   5'-Deoxyadenosine [mitochondria_0] <=> 5'-Deoxyadenosine [cytosol_0]
   Genes: unknown gene

173. TRANS-RXNAVI-26408
   Oleate [stroma_0] <=> Oleate [cytosol_0]
   Genes: unknown gene

174. EX_gln_L_e
   L-Glutamine [stroma_0] <=> L-Glutamine [cytosol_0]
   Genes: unknown gene

175. EX_gln_L_e
   L-Glutamine [mitochondria_0] <=> L-Glutamine [cytosol_0]
   Genes: unknown gene

176. EX_gln_L_e
   L-Glutamine [peroxisome_0] <=> L-Glutamine [cytosol_0]
   Genes: unknown gene

177. TRANS-RXN0-240.cp
   BIOT [mitochondria_0] <=> BIOT [cytosol_0]
   Genes: unknown gene

178. JM_Cre_737
   ATP [cytosol_0] + ADP [stroma_0] <=> ATP [stroma_0] + ADP [cytosol_0]
   Genes: unknown gene

179. JM_Cre_737
   ATP [cytosol_0] + ADP [mitochondria_0] <=> ATP [mitochondria_0] + ADP [cytosol_0]
   Genes: unknown gene

180. JM_Cre_737
   ATP [cytosol_0] + ADP [vacuole_0] <=> ATP [vacuole_0] + ADP [cytosol_0]
   Genes: unknown gene

181. TRANS-RXNAVI-12503.ce
   beta-D-Glucose 6-phosphate [stroma_0] <=> beta-D-Glucose 6-phosphate [cytosol_0]
   Genes: unknown gene

182. ABC TRANSPORTER 1
   ATP [stroma_0] <=> ATP [cytosol_0]
   Genes: unknown gene

183. ABC TRANSPORTER 1
   ATP [mitochondria_0] <=> ATP [cytosol_0]
   Genes: unknown gene

184. ABC TRANSPORTER 1
   ATP [vacuole_0] <=> ATP [cytosol_0]
   Genes: unknown gene

185. CTP transport via diffusion
   CTP [stroma_0] <=> CTP [cytosol_0]
   Genes: unknown gene

186. CTP transport via diffusion
   CTP [mitochondria_0] <=> CTP [cytosol_0]
   Genes: unknown gene

187. CTP transport via diffusion
   CTP [vacuole_0] <=> CTP [cytosol_0]
   Genes: unknown gene

188. TRANS-RXNAVI-26378
   UTP [stroma_0] <=> UTP [cytosol_0]
   Genes: unknown gene

189. TRANS-RXNAVI-26378
   UTP [mitochondria_0] <=> UTP [cytosol_0]
   Genes: unknown gene

190. TRANS-RXNAVI-26378
   UTP [vacuole_0] <=> UTP [cytosol_0]
   Genes: unknown gene

191. PPI transport
   PPi [stroma_0] <=> PPi [cytosol_0]
   Genes: unknown gene

192. PPI transport
   PPi [mitochondria_0] <=> PPi [cytosol_0]
   Genes: unknown gene

193. PPI transport
   PPi [vacuole_0] <=> PPi [cytosol_0]
   Genes: unknown gene

194. PPI transport
   PPi [peroxisome_0] <=> PPi [cytosol_0]
   Genes: unknown gene

195. TRANS-RXNAVI-26920.ce
   NADH [stroma_0] <=> NADH [cytosol_0]
   Genes: unknown gene

196. TRANS-RXNAVI-26920.ce
   NADH [mitochondria_0] <=> NADH [cytosol_0]
   Genes: unknown gene

197. Ex16
   hn [extracellular_0] <=> hn [stroma_0]
   Genes: unknown gene

198. AMP transport via diffusion
   AMP [mitochondria_0] <=> AMP [cytosol_0]
   Genes: unknown gene

199. JM_Cre_725
   Glyceraldehyde3-phosphate [stroma_0] <=> Glyceraldehyde3-phosphate [cytosol_0]
   Genes: unknown gene

200. JM_Cre_725
   Glyceraldehyde3-phosphate [mitochondria_0] <=> Glyceraldehyde3-phosphate [cytosol_0]
   Genes: unknown gene

201. JM_Cre_725
   Glyceraldehyde3-phosphate [peroxisome_0] <=> Glyceraldehyde3-phosphate [cytosol_0]
   Genes: unknown gene

202. TCP8
   Glycerone-phosphate [stroma_0] <=> Glycerone-phosphate [cytosol_0]
   Genes: unknown gene

203. TCP8
   Glycerone-phosphate [mitochondria_0] <=> Glycerone-phosphate [cytosol_0]
   Genes: unknown gene

204. TCP8
   Glycerone-phosphate [peroxisome_0] <=> Glycerone-phosphate [cytosol_0]
   Genes: unknown gene

205. TPT APE2 ACCLIMATION OF PHOTOSYNTHESIS TO ENVIRONMENT d0
   3-Phosphoglycerate [stroma_0] <=> 3-Phosphoglycerate [cytosol_0]
   Genes: unknown gene

206. TPT APE2 ACCLIMATION OF PHOTOSYNTHESIS TO ENVIRONMENT m0
   3-Phosphoglycerate [mitochondria_0] <=> 3-Phosphoglycerate [cytosol_0]
   Genes: unknown gene

207. TPT APE2 ACCLIMATION OF PHOTOSYNTHESIS TO ENVIRONMENT x0
   3-Phosphoglycerate [peroxisome_0] <=> 3-Phosphoglycerate [cytosol_0]
   Genes: unknown gene

208. AMP transport via diffusion
   AMP [stroma_0] <=> AMP [cytosol_0]
   Genes: unknown gene

209. 10-Formyltetrahydrofolate transport via diffusion
   10-Formyltetrahydrofolate [stroma_0] <=> 10-Formyltetrahydrofolate [cytosol_0]
   Genes: unknown gene

210. 10-Formyltetrahydrofolate transport via diffusion
   10-Formyltetrahydrofolate [mitochondria_0] <=> 10-Formyltetrahydrofolate [cytosol_0]
   Genes: unknown gene

211. 10-Formyltetrahydrofolate transport via diffusion
   10-Formyltetrahydrofolate [vacuole_0] <=> 10-Formyltetrahydrofolate [cytosol_0]
   Genes: unknown gene

212. d0
   Thiamine phosphate [stroma_0] <=> Thiamine phosphate [cytosol_0]
   Genes: unknown gene

213. d0
   Pyridoxine phosphate [stroma_0] <=> Pyridoxine phosphate [cytosol_0]
   Genes: unknown gene

214. m0
   Pyridoxine phosphate [mitochondria_0] <=> Pyridoxine phosphate [cytosol_0]
   Genes: unknown gene

215. x0
   Pyridoxine phosphate [peroxisome_0] <=> Pyridoxine phosphate [cytosol_0]
   Genes: unknown gene

216. D-glycerate transport via diffusion
   Glycerate [stroma_0] <=> Glycerate [cytosol_0]
   Genes: unknown gene

217. D-glycerate transport via diffusion
   Glycerate [mitochondria_0] <=> Glycerate [cytosol_0]
   Genes: unknown gene

218. D-glycerate transport via diffusion
   Glycerate [peroxisome_0] <=> Glycerate [cytosol_0]
   Genes: unknown gene

219. JM_Cre_685
   Chorismate [stroma_0] <=> Chorismate [cytosol_0]
   Genes: unknown gene

220. JM_Cre_685
   Chorismate [mitochondria_0] <=> Chorismate [cytosol_0]
   Genes: unknown gene

221. JM_Cre_685
   Chorismate [peroxisome_0] <=> Chorismate [cytosol_0]
   Genes: unknown gene

222. d0
   5-Formyltetrahydrofolate [stroma_0] <=> 5-Formyltetrahydrofolate [cytosol_0]
   Genes: unknown gene

223. m0
   5-Formyltetrahydrofolate [mitochondria_0] <=> 5-Formyltetrahydrofolate [cytosol_0]
   Genes: unknown gene

224. v0
   5-Formyltetrahydrofolate [vacuole_0] <=> 5-Formyltetrahydrofolate [cytosol_0]
   Genes: unknown gene

225. d0
   NADPH [stroma_0] <=> NADPH [cytosol_0]
   Genes: unknown gene

226. m0
   NADPH [mitochondria_0] <=> NADPH [cytosol_0]
   Genes: unknown gene

227. dimethylallyl-diphosphate transport
   DMAPP [stroma_0] <=> DMAPP [cytosol_0]
   Genes: unknown gene

228. beta fructose 6 phosphate transport chloroplast d0
   6-O-phosphonato-beta-D-fructofuranose [stroma_0] <=> 6-O-phosphonato-beta-D-fructofuranose [cytosol_0]
   Genes: unknown gene

229. KAPA transport Peroxisomal membrane m0
   8-Amino-7-oxononanoate [mitochondria_0] <=> 8-Amino-7-oxononanoate [cytosol_0]
   Genes: unknown gene

230. KAPA transport Peroxisomal membrane x0
   8-Amino-7-oxononanoate [peroxisome_0] <=> 8-Amino-7-oxononanoate [cytosol_0]
   Genes: unknown gene

231. hydroxymethyldihydropterin transport Mitochondrial membrane m0
   6-hydroxymethyl dihydropterin [mitochondria_0] <=> 6-hydroxymethyl dihydropterin [cytosol_0]
   Genes: unknown gene

232. 5-Methyltetrahydrofolate transport via diffusion
   5-Methyltetrahydrofolate [cytosol_0] <=> 5-Methyltetrahydrofolate [stroma_0]
   Genes: unknown gene

233. 5-Methyltetrahydrofolate transport via diffusion
   5-Methyltetrahydrofolate [cytosol_0] <=> 5-Methyltetrahydrofolate [mitochondria_0]
   Genes: unknown gene

234. 5-Methyltetrahydrofolate transport via diffusion
   5-Methyltetrahydrofolate [cytosol_0] <=> 5-Methyltetrahydrofolate [vacuole_0]
   Genes: unknown gene

235. 5,10-Methylenetetrahydrofolate transport, diffusion
   5-10-Methylenetetrahydrofolate [cytosol_0] <=> 5-10-Methylenetetrahydrofolate [stroma_0]
   Genes: unknown gene

236. 5,10-Methylenetetrahydrofolate transport, diffusion
   5-10-Methylenetetrahydrofolate [cytosol_0] <=> 5-10-Methylenetetrahydrofolate [mitochondria_0]
   Genes: unknown gene

237. 5,10-Methylenetetrahydrofolate transport, diffusion
   5-10-Methylenetetrahydrofolate [cytosol_0] <=> 5-10-Methylenetetrahydrofolate [vacuole_0]
   Genes: unknown gene

238. 5 10 Methylenyltetrahydrofolate Transport d0
   5-10-Methenyltetrahydrofolate [cytosol_0] <=> 5-10-Methenyltetrahydrofolate [stroma_0]
   Genes: unknown gene

239. 5 10 Methylenyltetrahydrofolate Transport m0
   5-10-Methenyltetrahydrofolate [cytosol_0] <=> 5-10-Methenyltetrahydrofolate [mitochondria_0]
   Genes: unknown gene

240. 5 10 Methylenyltetrahydrofolate Transport v0
   5-10-Methenyltetrahydrofolate [cytosol_0] <=> 5-10-Methenyltetrahydrofolate [vacuole_0]
   Genes: unknown gene

241. Hydrouracil Transport d0
   Hydrouracil [cytosol_0] <=> Hydrouracil [stroma_0]
   Genes: unknown gene

242. S Adenosyl 4 methylthio 2 oxobutanoate Transport m0
   S-Adenosyl-4-methylthio-2-oxobutanoate [cytosol_0] <=> S-Adenosyl-4-methylthio-2-oxobutanoate [mitochondria_0]
   Genes: unknown gene

243. Solanesyl diphosphate Transport d0
   Solanesyl diphosphate [cytosol_0] <=> Solanesyl diphosphate [stroma_0]
   Genes: unknown gene

244. Solanesyl diphosphate Transport m0
   Solanesyl diphosphate [cytosol_0] <=> Solanesyl diphosphate [mitochondria_0]
   Genes: unknown gene

245. Ubiquinone 9 Transport m0
   2,3-dimethoxy-5-methyl-6-[(2E,6E,10E,14E,18E,22E,26E,30E)-3,7,11,15,19,23,27,31,35-nonamethylhexatriaconta-2,6,10,14,18,22,26,30,34-nonaen-1-yl]benzene-1,4-diol [cytosol_0] <=> 2,3-dimethoxy-5-methyl-6-[(2E,6E,10E,14E,18E,22E,26E,30E)-3,7,11,15,19,23,27,31,35-nonamethylhexatriaconta-2,6,10,14,18,22,26,30,34-nonaen-1-yl]benzene-1,4-diol [mitochondria_0]
   Genes: unknown gene

246. Plastoquinone Transport d0
   Plastoquinol-9 [cytosol_0] <=> Plastoquinol-9 [stroma_0]
   Genes: unknown gene

247. cytochrome-c reductase (ubiquinol8: 4 protons translocated), EC 1.10.2.2
   2 H+ [mitochondria_0] + 2 Cytochrome c3+ [mitochondria_0] + Ubiquinol-8 [mitochondria_0] <=> 4 H+ [mitochondria_IMMem_0] + 2 Cytochrome c2+ [mitochondria_0] + Ubiquinone-8 [mitochondria_0]
   Genes: unknown gene

248. cytochrome c oxidase Complex IV
   O2 [mitochondria_0] + 8 H+ [mitochondria_0] + 4 Cytochrome c2+ [mitochondria_0] => 2 H2O [mitochondria_0] + 4 H+ [mitochondria_IMMem_0] + 4 Cytochrome c3+ [mitochondria_0]
   Genes: unknown gene

Subsystem: Transport